Lipopolysaccharide Biosynthesis / Recycling in an organism or community that the file does not name
Subsystem of Saureus_iSB619 (cnapy-org/metabolic-pathway-maps), a genome-scale metabolic model of an organism or community that the file does not name. It holds 4 reactions.
The model file names no subsystems; reactions are grouped by the subsystem or pathway that their identifiers have in BiGG, VMH, KEGG or MetaCyc, so a group may be only a fragment of its pathway.

- ATP + D-Glycero-D-manno-heptose 7-phosphate → ADP + D-Glycero-D-manno-heptose 1,7-bisphosphate + H+ in the cytosol. D-glycero-D-manno-heptose 7-phosphate kinase, no gene assigned.
- D-Glycero-D-manno-heptose 1,7-bisphosphate + H2O → D-Glycero-D-manno-heptose 1-phosphate + Phosphate in the cytosol. D-glycero-D-manno-heptose 1,7-bisphosphate phosphatase, no gene assigned.
- ATP + D-Glycero-D-manno-heptose 1-phosphate + H+ → ADP-D-glycero-D-manno-heptose + Diphosphate in the cytosol. D-glycero-D-manno-hepose 1-phosphate adenyltransferase (EC 2.7.7.70), no gene assigned.
- ADP-D-glycero-D-manno-heptose → ADP-L-glycero-D-manno-heptose in the cytosol. ADP-D-glycero-D-manno-heptose epimerase (EC 5.1.3.20), no gene assigned.